Cofactor and Prosthetic Group Biosynthesis in Streptococcus mutans UA159
Subsystem of KBase model GCF_000007465.2, a genome-scale metabolic model of Streptococcus mutans UA159. It holds 4 reactions and 1 gene.
The model file names no subsystems; reactions are grouped by the subsystem or pathway that their identifiers have in BiGG, VMH, KEGG or MetaCyc, so a group may be only a fragment of its pathway.

1. thiazole phosphate synthesis (rxn09310_c0)
   ATP + L-Tyrosine + L-Cysteine + 1-deoxy-D-xylulose5-phosphate -> H2O + CO2 + PPi + AMP + L-Alanine + 2 H+ + 4-Methyl-5--2-phosphoethyl-thiazole + 4-Hydroxy-benzylalcohol  (cytosol)
   Genes: SMU_1051

2. protoporphyrinogen oxidase (anaerobic) (rxn09180_c0), EC 1.3.3.4
   3 Fumarate + ProtoporphyrinogenIX -> 3 Succinate + Protoporphyrin  (cytosol)

3. S-adenosylmethione:2-demethylmenaquinone methyltransferase (rxn10094_c0)
   S-Adenosyl-L-methionine + 2-Demethylmenaquinone 8 -> S-Adenosyl-homocysteine + H+ + Menaquinone 8  (cytosol)

4. 4-amino-2-methyl-5-phosphomethylpyrimidine synthetase (rxn08131_c0)
   H2O + NAD + AIR -> NADH + 2 Formate + 4 H+ + 4-Amino-5-phosphomethyl-2-methylpyrimidine  (cytosol)